Porphyrin metabolism in Homo sapiens
Subsystem of blankName (saracardoso/Metabolic_Models), a genome-scale metabolic model of Homo sapiens. It holds 18 reactions and 18 genes.

- 2-amino-3-oxoadipate + H+ -> 5-aminolevulinate + CO2 in the mitochondria. MAR04657 (EC 2.3.1.37), encoded by ALAS1 or ALAS2 or CPNE7. PMID 7592562. KEGG R02270. Closed in the default model.
- 2 5-aminolevulinate -> H+ + 2 H2O + porphobilinogen in the cytosol. MAR04744 (EC 4.2.1.24), encoded by ALAD. PMID 15144063, 2394940. Rhea 24065, 24064; KEGG R00036; MetaNetX MNXR103095.
- H2O + 4 porphobilinogen -> 4 H+ + hydroxymethylbilane + 4 NH3 in the cytosol. MAR04746 (EC 2.5.1.61), encoded by HMBS. PMID 1418238. Rhea 13186, 13185; KEGG R00084; MetaNetX MNXR100658.
- hydroxymethylbilane -> H2O + uroporphyrinogen III in the cytosol. MAR04748 (EC 4.2.1.75), encoded by UROS. PMID 3138984, 6466301, 7092213. Rhea 18966, 18965; KEGG R03165; MetaNetX MNXR105139.
- 4 H+ + uroporphyrinogen III -> 4 CO2 + coproporphyrinogen III in the cytosol. MAR04750 (EC 4.1.1.37), encoded by UROD. Rhea 19866, 19865; KEGG R03197; MetaNetX MNXR105140.
- coproporphyrinogen III + 2 H+ + O2 -> 2 CO2 + 2 H2O + protoporphyrinogen IX in the cytosol. MAR04752 (EC 1.3.3.3), encoded by CPOX. PMID 11248690, 16176984, 16239244. Rhea 18258, 18257; KEGG R03220; MetaNetX MNXR96880.
- 3 O2 + protoporphyrinogen IX -> 3 H2O2 + protoporphyrin in the cytosol. MAR04757 (EC 1.3.3.4), encoded by PPOX. KEGG R03222; MetaNetX MNXR103128. Closed in the default model.
- coproporphyrin III + 6 H+ <-> coproporphyrinogen III in the cytosol. MAR04770, no gene assigned. PMID 11281297.
- 6 H+ + uroporphyrin I <-> uroporphyrinogen III in the cytosol. MAR04769, no gene assigned. PMID 11281297.
- H2O + uroporphyrinogen I <-> hydroxymethylbilane in the cytosol. MAR04771, no gene assigned. KEGG R03166; MetaNetX MNXR105136.
- 3 O2 + protoporphyrinogen IX -> 3 H2O2 + protoporphyrin in the mitochondria. MAR04755 (EC 1.3.3.4), encoded by PPOX. PMID 14535846, 16621625, 9578577. KEGG R03222; MetaNetX MNXR103128, MNXR103132. Closed in the default model.
- Fe2+ [mitochondria] + protoporphyrin [mitochondria] -> 2 H+ [cytosol] + heme [mitochondria]. MAR04758 (EC 4.99.1.1), encoded by FECH. PMID 11175906, 11215517, 11853551, 11947230, 1624416, 182145, 2310748, 3196293, 3702737, 406931, 6425295, 7309736, 8818224, 9712849, 9808757. Rhea 22586, 22584; KEGG R00310; MetaNetX MNXR99471. Closed in the default model.
- biliverdin + H+ + NADH -> bilirubin + NAD+ in the cytosol. MAR04764 (EC 1.3.1.24), encoded by BLVRB or BLVRA. KEGG R02391; MetaNetX MNXR96260. Closed in the default model.
- 4 H+ + uroporphyrinogen I -> 4 CO2 + coproporphyrinogen I in the cytosol. MAR04772 (EC 4.1.1.37), encoded by UROD. PMID 17360334. Rhea 31240, 31239; KEGG R04972; MetaNetX MNXR105141, MNXR105381.
- coproporphyrin I + 6 H+ <-> coproporphyrinogen I in the cytosol. MAR04773, no gene assigned. PMID 11281297. MetaNetX MNXR103784.
- biliverdin + H+ + NADPH -> bilirubin + NADP+ in the cytosol. MAR08634 (EC 1.5.1.30, 1.3.1.24), encoded by BLVRB or BLVRA. KEGG R02393; MetaNetX MNXR96259. Closed in the default model.
- 4 Fe2+ + 4 H+ + O2 -> 4 Fe3+ + 2 H2O in the extracellular. MAR03991 (EC 1.16.3.1), encoded by CP or HPS3 or FXN or FTH1 or FTMT. PMID 16405854, 2154449, 9162052, 9722559. KEGG R00078; MetaNetX MNXR99561.
- ascorbate + 2 Fe3+ -> dehydroascorbic acid + 2 Fe2+ + 2 H+ in the extracellular. MAR06395 (EC 1.-.-.-), encoded by CYBRD1. MetaNetX MNXR99523.